Biosynthesis of secondary metabolites - Kaistella carnis (part 1 of 2)
KEGG pathway ccas01110
Organism: Kaistella carnis (Prokaryotes > Bacteria > Bacteroidota > Kaistella)
Projected from a reference pathway through KEGG orthologs, so not all of it need apply to this organism.
Class: Pathway map

Valine/isoleucine biosynthesis, pyruvate => valine / 2-oxobutanoate => isoleucine (module M00019, complete in this genome)
Step 1: Pyruvate <=> (S)-2-Acetolactate. (S)-2-Acetolactate + CO2 <=> 2 Pyruvate (R00226, EC 2.2.1.6). Catalysed by acetolactate synthase I/II/III large subunit: ilvB (EIB73_09915); acetolactate synthase I/III small subunit: ilvN (EIB73_09910).
Step 2: (S)-2-Acetolactate <=> 3-Hydroxy-3-methyl-2-oxobutanoic acid (R05071, EC 1.1.1.86). Catalysed by ketol-acid reductoisomerase: ilvC (EIB73_09905).
Step 3: 3-Hydroxy-3-methyl-2-oxobutanoic acid <=> (R)-2,3-Dihydroxy-3-methylbutanoate. (R)-2,3-Dihydroxy-3-methylbutanoate + NADP+ <=> 3-Hydroxy-3-methyl-2-oxobutanoic acid + NADPH + H+ (R04440, EC 1.1.1.86). Catalysed by ketol-acid reductoisomerase: ilvC.
- Alternative to steps 2-3: (S)-2-Acetolactate => (R)-2,3-Dihydroxy-3-methylbutanoate. (R)-2,3-Dihydroxy-3-methylbutanoate + NADP+ <=> (S)-2-Acetolactate + NADPH + H+ (R04439, EC 1.1.1.86). Catalysed by ketol-acid reductoisomerase: ilvC.
Step 4: (R)-2,3-Dihydroxy-3-methylbutanoate <=> 3-Methyl-2-oxobutanoic acid. (R)-2,3-Dihydroxy-3-methylbutanoate <=> 3-Methyl-2-oxobutanoic acid + H2O (R04441, EC 4.2.1.9). Catalysed by dihydroxy-acid dehydratase: ilvD (EIB73_09920).
Step 5: 3-Methyl-2-oxobutanoic acid <=> L-Valine. L-Valine + 2-Oxoglutarate <=> 3-Methyl-2-oxobutanoic acid + L-Glutamate (R01214, EC 2.6.1.42). Catalysed by branched-chain amino acid aminotransferase: EIB73_02535, EIB73_09925.
Step 6: New starting compound: 2-Oxobutanoate <=> (S)-2-Aceto-2-hydroxybutanoate. Pyruvate + 2-Oxobutanoate <=> (S)-2-Aceto-2-hydroxybutanoate + CO2 (R08648, EC 2.2.1.6). Catalysed by acetolactate synthase I/II/III large subunit: ilvB; acetolactate synthase I/III small subunit: ilvN.
Step 7: (S)-2-Aceto-2-hydroxybutanoate <=> (R)-3-Hydroxy-3-methyl-2-oxopentanoate (R05069, EC 1.1.1.86). Catalysed by ketol-acid reductoisomerase: ilvC.
Step 8: (R)-3-Hydroxy-3-methyl-2-oxopentanoate <=> (R)-2,3-Dihydroxy-3-methylpentanoate. (R)-2,3-Dihydroxy-3-methylpentanoate + NADP+ <=> (R)-3-Hydroxy-3-methyl-2-oxopentanoate + NADPH + H+ (R05068, EC 1.1.1.86). Catalysed by ketol-acid reductoisomerase: ilvC.
Step 9: (R)-2,3-Dihydroxy-3-methylpentanoate <=> (S)-3-Methyl-2-oxopentanoic acid. (R)-2,3-Dihydroxy-3-methylpentanoate <=> (S)-3-Methyl-2-oxopentanoic acid + H2O (R05070, EC 4.2.1.9). Catalysed by dihydroxy-acid dehydratase: ilvD.
Step 10: (S)-3-Methyl-2-oxopentanoic acid <=> L-Isoleucine. L-Isoleucine + 2-Oxoglutarate <=> (S)-3-Methyl-2-oxopentanoic acid + L-Glutamate (R02199, EC 2.6.1.42). Catalysed by branched-chain amino acid aminotransferase: EIB73_02535, EIB73_09925.

Histidine biosynthesis, PRPP => histidine (module M00026, complete in this genome)
Step 1: 5-Phospho-alpha-D-ribose 1-diphosphate <=> 1-(5-Phospho-D-ribosyl)-ATP. 1-(5-Phospho-D-ribosyl)-ATP + Diphosphate <=> ATP + 5-Phospho-alpha-D-ribose 1-diphosphate (R01071, EC 2.4.2.17). Catalysed by ATP phosphoribosyltransferase: EIB73_01195.
Step 2: 1-(5-Phospho-D-ribosyl)-ATP <=> Phosphoribosyl-AMP. 1-(5-Phospho-D-ribosyl)-ATP + H2O <=> Phosphoribosyl-AMP + Diphosphate (R04035, EC 3.6.1.31). Catalysed by phosphoribosyl-AMP cyclohydrolase / phosphoribosyl-ATP pyrophosphohydrolase: EIB73_01230.
Step 3: Phosphoribosyl-AMP <=> 5-(5-Phospho-D-ribosylaminoformimino)-1-(5-phosphoribosyl)-imidazole-4-carboxamide. Phosphoribosyl-AMP + H2O <=> 5-(5-Phospho-D-ribosylaminoformimino)-1-(5-phosphoribosyl)-imidazole-4-carboxamide (R04037, EC 3.5.4.19). Catalysed by phosphoribosyl-AMP cyclohydrolase / phosphoribosyl-ATP pyrophosphohydrolase: EIB73_01230.
Step 4: 5-(5-Phospho-D-ribosylaminoformimino)-1-(5-phosphoribosyl)-imidazole-4-carboxamide <=> N-(5'-Phospho-D-1'-ribulosylformimino)-5-amino-1-(5''-phospho-D-ribosyl)-4-imidazolecarboxamide (R04640, EC 5.3.1.16). Catalysed by phosphoribosylformimino-5-aminoimidazole carboxamide ribotide isomerase: hisA (EIB73_01220).
Step 5: N-(5'-Phospho-D-1'-ribulosylformimino)-5-amino-1-(5''-phospho-D-ribosyl)-4-imidazolecarboxamide <=> D-erythro-1-(Imidazol-4-yl)glycerol 3-phosphate. N-(5'-Phospho-D-1'-ribulosylformimino)-5-amino-1-(5''-phospho-D-ribosyl)-4-imidazolecarboxamide + L-Glutamine <=> D-erythro-1-(Imidazol-4-yl)glycerol 3-phosphate + 1-(5'-Phosphoribosyl)-5-amino-4-imidazolecarboxamide + L-Glutamate (R04558, EC 4.3.2.10). Catalysed by imidazole glycerol-phosphate synthase subunit HisF: hisF (EIB73_01225); imidazole glycerol-phosphate synthase subunit HisH: hisH (EIB73_01215).
Step 6: D-erythro-1-(Imidazol-4-yl)glycerol 3-phosphate <=> 3-(Imidazol-4-yl)-2-oxopropyl phosphate. D-erythro-1-(Imidazol-4-yl)glycerol 3-phosphate <=> 3-(Imidazol-4-yl)-2-oxopropyl phosphate + H2O (R03457, EC 4.2.1.19). Catalysed by imidazoleglycerol-phosphate dehydratase / histidinol-phosphatase: hisB (EIB73_01210).
Step 7: 3-(Imidazol-4-yl)-2-oxopropyl phosphate <=> L-Histidinol phosphate. L-Histidinol phosphate + 2-Oxoglutarate <=> 3-(Imidazol-4-yl)-2-oxopropyl phosphate + L-Glutamate (R03243, EC 2.6.1.9). Catalysed by histidinol-phosphate aminotransferase: hisC (EIB73_01205).
Step 8: L-Histidinol phosphate <=> L-Histidinol. L-Histidinol phosphate + H2O <=> L-Histidinol + Orthophosphate (R03013, EC 3.1.3.15). Catalysed by imidazoleglycerol-phosphate dehydratase / histidinol-phosphatase: hisB.
Step 9: L-Histidinol <=> L-Histidinal. L-Histidinol + NAD+ <=> L-Histidinal + NADH + H+ (R03012, EC 1.1.1.23). Catalysed by histidinol dehydrogenase: hisD (EIB73_01200).
Step 10: L-Histidinal <=> L-Histidine. L-Histidinal + H2O + NAD+ <=> L-Histidine + NADH + H+ (R01163, EC 1.1.1.23). Catalysed by histidinol dehydrogenase: hisD.

Tryptophan biosynthesis, chorismate => tryptophan (module M00023, complete in this genome)
Step 1: Chorismate <=> Anthranilate. Chorismate + Ammonia <=> Anthranilate + Pyruvate + H2O (R00985, EC 4.1.3.27). Catalysed by anthranilate synthase component I: EIB73_01890; anthranilate synthase component II: EIB73_01895. Alternatively: Chorismate + L-Glutamine <=> Anthranilate + Pyruvate + L-Glutamate (R00986, EC 4.1.3.27). Catalysed by anthranilate synthase component I: EIB73_01890; anthranilate synthase component II: EIB73_01895.
Step 2: Anthranilate <=> N-(5-Phospho-D-ribosyl)anthranilate. N-(5-Phospho-D-ribosyl)anthranilate + Diphosphate <=> Anthranilate + 5-Phospho-alpha-D-ribose 1-diphosphate (R01073, EC 2.4.2.18). Catalysed by anthranilate phosphoribosyltransferase: trpD (EIB73_01900).
Step 3: N-(5-Phospho-D-ribosyl)anthranilate <=> 1-(2-Carboxyphenylamino)-1-deoxy-D-ribulose 5-phosphate (R03509, EC 5.3.1.24). Catalysed by phosphoribosylanthranilate isomerase: EIB73_01910.
Step 4: 1-(2-Carboxyphenylamino)-1-deoxy-D-ribulose 5-phosphate <=> Indoleglycerol phosphate. 1-(2-Carboxyphenylamino)-1-deoxy-D-ribulose 5-phosphate <=> Indoleglycerol phosphate + CO2 + H2O (R03508, EC 4.1.1.48). Catalysed by indole-3-glycerol phosphate synthase: trpC (EIB73_01905).
Step 5: Indoleglycerol phosphate <=> L-Tryptophan. L-Serine + Indoleglycerol phosphate <=> L-Tryptophan + D-Glyceraldehyde 3-phosphate + H2O (R02722, EC 4.2.1.20). Catalysed by tryptophan synthase alpha chain: EIB73_01925; tryptophan synthase beta chain: trpB (EIB73_01920).

Glyoxylate cycle (module M00012, complete in this genome)
Step 1: Acetyl-CoA + Oxaloacetate <=> Citrate. Citrate + CoA <=> Acetyl-CoA + H2O + Oxaloacetate (R00351, EC 2.3.3.1). Catalysed by citrate synthase: EIB73_08445.
Step 2: Citrate <=> cis-Aconitate. Citrate <=> cis-Aconitate + H2O (R01325, EC 4.2.1.3). Catalysed by aconitate hydratase: EIB73_11505.
Step 3: cis-Aconitate <=> Isocitrate. Isocitrate <=> cis-Aconitate + H2O (R01900, EC 4.2.1.3). Catalysed by aconitate hydratase: EIB73_11505.
Step 4: Isocitrate <=> Glyoxylate. Isocitrate <=> Succinate + Glyoxylate (R00479, EC 4.1.3.1). Catalysed by isocitrate/methylisocitrate lyase: aceA (EIB73_05510).
Step 5: Acetyl-CoA + Glyoxylate <=> (S)-Malate. (S)-Malate + CoA <=> Acetyl-CoA + H2O + Glyoxylate (R00472, EC 2.3.3.9). Catalysed by malate synthase: aceB (EIB73_05515).
Step 6: (S)-Malate <=> Oxaloacetate. (S)-Malate + NAD+ <=> Oxaloacetate + NADH + H+ (R00342, EC 1.1.1.37). Catalysed by malate dehydrogenase: EIB73_07165.

Lycopene biosynthesis, geranylgeranyl-PP => lycopene (module M00097, complete in this genome)
Step 1: Geranylgeranyl diphosphate <=> Prephytoene diphosphate. 2 Geranylgeranyl diphosphate <=> Diphosphate + Prephytoene diphosphate (R02065, EC 2.5.1.32). Catalysed by 15-cis-phytoene synthase: EIB73_01790.
Step 2: Prephytoene diphosphate <=> 15-cis-Phytoene. Prephytoene diphosphate <=> Diphosphate + 15-cis-Phytoene (R04218, EC 2.5.1.32). Catalysed by 15-cis-phytoene synthase: EIB73_01790.
Step 3: 15-cis-Phytoene <=> 15,9'-dicis-Phytofluene. Reaction R09653. No gene is listed for this step.
Step 4: 15,9'-dicis-Phytofluene <=> 9,15,9'-tricis-zeta-Carotene. Reaction R09654. No gene is listed for this step.
Step 5: 9,15,9'-tricis-zeta-Carotene <=> 9,9'-dicis-zeta-Carotene. Reaction R09655. No gene is listed for this step.
Step 6: 9,9'-dicis-zeta-Carotene <=> 7,9,9'-tricis-Neurosporene. Reaction R09656. No gene is listed for this step.
Step 7: 7,9,9'-tricis-Neurosporene <=> 7,9,7',9'-tetracis-Lycopene. Reaction R09658. No gene is listed for this step.
Step 8: 7,9,7',9'-tetracis-Lycopene <=> Lycopene. Reaction R07512. No gene is listed for this step.
Step 9: From the product of step 2: 15-cis-Phytoene <=> all-trans-Phytofluene. 15-cis-Phytoene + Acceptor <=> all-trans-Phytofluene + Reduced acceptor (R09692, EC 1.3.99.28, 1.3.99.29, 1.3.99.31). Catalysed by phytoene desaturase: crtI (EIB73_01795).
Step 10: all-trans-Phytofluene <=> all-trans-zeta-Carotene. all-trans-Phytofluene + Acceptor <=> all-trans-zeta-Carotene + Reduced acceptor (R04787, EC 1.3.99.28, 1.3.99.29, 1.3.99.31). Catalysed by phytoene desaturase: crtI.
Step 11: all-trans-zeta-Carotene <=> all-trans-Neurosporene. all-trans-zeta-Carotene + Reduced acceptor + Oxygen <=> all-trans-Neurosporene + 2 H2O + Acceptor (R04798, EC 1.3.99.26, 1.3.99.28, 1.3.99.31). Catalysed by phytoene desaturase: crtI.
Step 12: all-trans-Neurosporene <=> Lycopene. all-trans-Neurosporene + Reduced acceptor + Oxygen <=> Lycopene + Acceptor + 2 H2O (R04800, EC 1.3.99.26, 1.3.99.31). Catalysed by phytoene desaturase: crtI.

dTDP-L-Rha biosynthesis, Glc-1P => dTDP-L-Rha (module M00793, complete in this genome)
Step 1: D-Glucose 1-phosphate <=> dTDP-glucose. dTTP + D-Glucose 1-phosphate <=> Diphosphate + dTDP-glucose (R02328, EC 2.7.7.24). Catalysed by glucose-1-phosphate thymidylyltransferase: EIB73_11810, rfbA (EIB73_13650).
Step 2: dTDP-glucose <=> dTDP-4-oxo-6-deoxy-D-glucose. dTDP-glucose <=> dTDP-4-oxo-6-deoxy-D-glucose + H2O (R06513, EC 4.2.1.46). Catalysed by dTDP-glucose 4,6-dehydratase: rfbB (EIB73_13640).
Step 3: dTDP-4-oxo-6-deoxy-D-glucose <=> dTDP-4-dehydro-beta-L-rhamnose (R06514, EC 5.1.3.13). Catalysed by dTDP-4-dehydrorhamnose 3,5-epimerase: rfbC (EIB73_13635).
Step 4: dTDP-4-dehydro-beta-L-rhamnose <=> dTDP-L-rhamnose. dTDP-L-rhamnose + NADP+ <=> dTDP-4-dehydro-beta-L-rhamnose + NADPH + H+ (R02777, EC 1.1.1.133). Catalysed by dTDP-4-dehydrorhamnose reductase: rfbD (EIB73_11710).

Zeaxanthin biosynthesis, lycopene => beta-carotene => zeaxanthin (module M01045, complete in this genome)
Step 1: Lycopene <=> gamma-Carotene (R05341, EC 5.5.1.19). Catalysed by lycopene beta-cyclase: EIB73_04130.
Step 2: gamma-Carotene <=> beta-Carotene (R03824, EC 5.5.1.19). Catalysed by lycopene beta-cyclase: EIB73_04130.
Step 3: beta-Carotene <=> beta-Cryptoxanthin. beta-Carotene + 2 Reduced ferredoxin + H+ + Oxygen <=> beta-Cryptoxanthin + 2 Oxidized ferredoxin + H2O (R07558, EC 1.14.15.24). Catalysed by beta-carotene 3-hydroxylase: EIB73_01780.
Step 4: beta-Cryptoxanthin <=> Zeaxanthin. beta-Cryptoxanthin + 2 Reduced ferredoxin + H+ + Oxygen <=> Zeaxanthin + 2 Oxidized ferredoxin + H2O (R07559, EC 1.14.15.24). Catalysed by beta-carotene 3-hydroxylase: EIB73_01780.

C10-C20 isoprenoid biosynthesis, bacteria (module M00364, complete in this genome)
Step 1: Dimethylallyl diphosphate + Isopentenyl diphosphate <=> Geranyl diphosphate. Dimethylallyl diphosphate + Isopentenyl diphosphate <=> Diphosphate + Geranyl diphosphate (R01658, EC 2.5.1.1). Catalysed by geranylgeranyl diphosphate synthase, type II: EIB73_00740.
Step 2: Geranyl diphosphate + Isopentenyl diphosphate <=> trans,trans-Farnesyl diphosphate. Geranyl diphosphate + Isopentenyl diphosphate <=> Diphosphate + trans,trans-Farnesyl diphosphate (R02003, EC 2.5.1.10). Catalysed by geranylgeranyl diphosphate synthase, type II: EIB73_00740.
Step 3: trans,trans-Farnesyl diphosphate + Isopentenyl diphosphate <=> Geranylgeranyl diphosphate. trans,trans-Farnesyl diphosphate + Isopentenyl diphosphate <=> Diphosphate + Geranylgeranyl diphosphate (R02061, EC 2.5.1.29). Catalysed by geranylgeranyl diphosphate synthase, type II: EIB73_00740.

Cysteine biosynthesis, serine => cysteine (module M00021, complete in this genome)
Step 1: L-Serine <=> O-Acetyl-L-serine. L-Serine + Acetyl-CoA <=> O-Acetyl-L-serine + CoA (R00586, EC 2.3.1.30). Catalysed by serine O-acetyltransferase: EIB73_07170, EIB73_09210.
Step 2: O-Acetyl-L-serine + Hydrogen sulfide <=> L-Cysteine. O-Acetyl-L-serine + Hydrogen sulfide <=> L-Cysteine + Acetate (R00897, EC 2.5.1.47). Catalysed by cysteine synthase: cysK (EIB73_07175).

Riboflavin biosynthesis, plants and bacteria, GTP => riboflavin/FMN/FAD (module M00125, partly present)
Step 1: GTP <=> 2,5-Diamino-6-(5-phospho-D-ribosylamino)pyrimidin-4(3H)-one. GTP + 4 H2O <=> Formate + 2,5-Diamino-6-(5-phospho-D-ribosylamino)pyrimidin-4(3H)-one + 2 Orthophosphate (R00425, EC 3.5.4.25). Catalysed by GTP cyclohydrolase II: ribA (EIB73_11780); 3,4-dihydroxy 2-butanone 4-phosphate synthase / GTP cyclohydrolase II: ribB (EIB73_13165).
Step 2: 2,5-Diamino-6-(5-phospho-D-ribosylamino)pyrimidin-4(3H)-one <=> 5-Amino-6-(5'-phosphoribosylamino)uracil. 2,5-Diamino-6-(5-phospho-D-ribosylamino)pyrimidin-4(3H)-one + H2O <=> 5-Amino-6-(5'-phosphoribosylamino)uracil + Ammonia (R03459, EC 3.5.4.26). Catalysed by diaminohydroxyphosphoribosylaminopyrimidine deaminase / 5-amino-6-(5-phosphoribosylamino)uracil reductase: ribD (EIB73_04920).
Step 3: 5-Amino-6-(5'-phosphoribosylamino)uracil <=> 5-Amino-6-(5'-phospho-D-ribitylamino)uracil. 5-Amino-6-(5'-phospho-D-ribitylamino)uracil + NADP+ <=> 5-Amino-6-(5'-phosphoribosylamino)uracil + NADPH + H+ (R03458, EC 1.1.1.193). Catalysed by diaminohydroxyphosphoribosylaminopyrimidine deaminase / 5-amino-6-(5-phosphoribosylamino)uracil reductase: ribD.
Step 4: 5-Amino-6-(5'-phospho-D-ribitylamino)uracil <=> 5-Amino-6-(1-D-ribitylamino)uracil. Reaction R07280. No gene is listed for this step.
Step 5: New starting compound: D-Ribulose 5-phosphate <=> L-3,4-Dihydroxybutan-2-one 4-phosphate. D-Ribulose 5-phosphate <=> L-3,4-Dihydroxybutan-2-one 4-phosphate + Formate (R07281, EC 4.1.99.12). Catalysed by 3,4-dihydroxy 2-butanone 4-phosphate synthase / GTP cyclohydrolase II: ribB.
Step 6: 5-Amino-6-(1-D-ribitylamino)uracil + L-3,4-Dihydroxybutan-2-one 4-phosphate <=> 6,7-Dimethyl-8-(D-ribityl)lumazine. 5-Amino-6-(1-D-ribitylamino)uracil + L-3,4-Dihydroxybutan-2-one 4-phosphate <=> 6,7-Dimethyl-8-(D-ribityl)lumazine + 2 H2O + Orthophosphate (R04457, EC 2.5.1.78). Catalysed by 6,7-dimethyl-8-ribityllumazine synthase: EIB73_09535.
Step 7: 6,7-Dimethyl-8-(D-ribityl)lumazine <=> Riboflavin. 2 6,7-Dimethyl-8-(D-ribityl)lumazine <=> Riboflavin + 5-Amino-6-(1-D-ribitylamino)uracil (R00066, EC 2.5.1.9). Catalysed by riboflavin synthase: EIB73_07660.
Step 8: Riboflavin <=> FMN. ATP + Riboflavin <=> ADP + FMN (R00549, EC 2.7.1.26). Catalysed by riboflavin kinase / FMN adenylyltransferase: EIB73_02910.
Step 9: FMN <=> FAD. ATP + FMN <=> Diphosphate + FAD (R00161, EC 2.7.7.2). Catalysed by riboflavin kinase / FMN adenylyltransferase: EIB73_02910.

Heme biosynthesis, plants and bacteria, glutamate => heme (module M00121, partly present)
Step 1: L-Glutamate <=> L-Glutamyl-tRNA(Glu). Reaction R05578. No gene is listed for this step.
Step 2: L-Glutamyl-tRNA(Glu) <=> (S)-4-Amino-5-oxopentanoate. L-Glutamyl-tRNA(Glu) + NADPH + H+ <=> (S)-4-Amino-5-oxopentanoate + tRNA(Glu) + NADP+ (R04109, EC 1.2.1.70). Catalysed by glutamyl-tRNA reductase: hemA (EIB73_10665).
Step 3: (S)-4-Amino-5-oxopentanoate <=> 5-Aminolevulinate. 5-Aminolevulinate <=> (S)-4-Amino-5-oxopentanoate (R02272, EC 5.4.3.8). Catalysed by glutamate-1-semialdehyde 2,1-aminomutase: hemL (EIB73_07005).
Step 4: 5-Aminolevulinate <=> Porphobilinogen. 2 5-Aminolevulinate <=> Porphobilinogen + 2 H2O (R00036, EC 4.2.1.24). Catalysed by porphobilinogen synthase: hemB (EIB73_13970).
Step 5: Porphobilinogen <=> Hydroxymethylbilane. 4 Porphobilinogen + H2O <=> Hydroxymethylbilane + 4 Ammonia (R00084, EC 2.5.1.61). Catalysed by hydroxymethylbilane synthase: EIB73_10670.
Step 6: Hydroxymethylbilane <=> Uroporphyrinogen III. Hydroxymethylbilane <=> Uroporphyrinogen III + H2O (R03165, EC 4.2.1.75). Catalysed by uroporphyrinogen-III synthase: EIB73_09615, EIB73_10675.
Step 7: Uroporphyrinogen III <=> Coproporphyrinogen III. Uroporphyrinogen III <=> Coproporphyrinogen III + 4 CO2 (R03197, EC 4.1.1.37). Catalysed by uroporphyrinogen decarboxylase: hemE (EIB73_10680).
Step 8: Coproporphyrinogen III <=> Protoporphyrinogen IX. Coproporphyrinogen III + 2 S-Adenosyl-L-methionine <=> Protoporphyrinogen IX + 2 CO2 + 2 L-Methionine + 2 5'-Deoxyadenosine (R06895, EC 1.3.98.3). Catalysed by oxygen-independent coproporphyrinogen III oxidase: hemN (EIB73_00530).
Step 9: Protoporphyrinogen IX => Protoporphyrin. Protoporphyrinogen IX + 3 Acceptor <=> Protoporphyrin + 3 Reduced acceptor (R12605, EC 1.3.99.-). Catalysed by protoporphyrinogen IX oxidase: EIB73_01075.
Step 10: Protoporphyrin <=> Heme. Protoporphyrin + Fe2+ <=> Heme + 2 H+ (R00310, EC 4.98.1.1). Catalysed by protoporphyrin/coproporphyrin ferrochelatase: EIB73_13280.

Lysine biosynthesis, DAP aminotransferase pathway, aspartate => lysine (module M00527, partly present)
Step 1: L-Aspartate <=> 4-Phospho-L-aspartate. ATP + L-Aspartate <=> ADP + 4-Phospho-L-aspartate (R00480, EC 2.7.2.4). Catalysed by aspartate kinase: EIB73_13810; bifunctional aspartokinase / homoserine dehydrogenase 1: EIB73_08720.
Step 2: 4-Phospho-L-aspartate <=> L-Aspartate 4-semialdehyde. L-Aspartate 4-semialdehyde + Orthophosphate + NADP+ <=> 4-Phospho-L-aspartate + NADPH + H+ (R02291, EC 1.2.1.11). Catalysed by aspartate-semialdehyde dehydrogenase: EIB73_09320.
Step 3: L-Aspartate 4-semialdehyde <=> (2S,4S)-4-Hydroxy-2,3,4,5-tetrahydrodipicolinate. L-Aspartate 4-semialdehyde + Pyruvate <=> (2S,4S)-4-Hydroxy-2,3,4,5-tetrahydrodipicolinate + H2O (R10147, EC 4.3.3.7). Catalysed by 4-hydroxy-tetrahydrodipicolinate synthase: EIB73_14385.
Step 4: (2S,4S)-4-Hydroxy-2,3,4,5-tetrahydrodipicolinate <=> 2,3,4,5-Tetrahydrodipicolinate. 2,3,4,5-Tetrahydrodipicolinate + NAD+ + H2O <=> (2S,4S)-4-Hydroxy-2,3,4,5-tetrahydrodipicolinate + NADH + H+ (R04198, EC 1.17.1.8). Catalysed by 4-hydroxy-tetrahydrodipicolinate reductase: dapB (EIB73_00810). Alternatively: 2,3,4,5-Tetrahydrodipicolinate + NADP+ + H2O <=> (2S,4S)-4-Hydroxy-2,3,4,5-tetrahydrodipicolinate + NADPH + H+ (R04199, EC 1.17.1.8). Catalysed by 4-hydroxy-tetrahydrodipicolinate reductase: dapB.
Step 5: 2,3,4,5-Tetrahydrodipicolinate <=> LL-2,6-Diaminoheptanedioate. Reaction R07613. No gene is listed for this step.
Step 6: LL-2,6-Diaminoheptanedioate <=> meso-2,6-Diaminoheptanedioate (R02735, EC 5.1.1.7). Catalysed by diaminopimelate epimerase: EIB73_00460.
Step 7: meso-2,6-Diaminoheptanedioate <=> L-Lysine. meso-2,6-Diaminoheptanedioate <=> L-Lysine + CO2 (R00451, EC 4.1.1.20). Catalysed by diaminopimelate decarboxylase: lysA (EIB73_11140).

Menaquinone biosynthesis, chorismate (+ polyprenyl-PP) => menaquinol (module M00116, partly present)
Step 1: Chorismate <=> Isochorismate (R01717, EC 5.4.4.2). Catalysed by isochorismate synthase: EIB73_06290.
Step 2: Isochorismate <=> 2-Succinyl-5-enolpyruvyl-6-hydroxy-3-cyclohexene-1-carboxylate. Isochorismate + 2-Oxoglutarate <=> 2-Succinyl-5-enolpyruvyl-6-hydroxy-3-cyclohexene-1-carboxylate + CO2 (R08165, EC 2.2.1.9). Catalysed by 2-succinyl-5-enolpyruvyl-6-hydroxy-3-cyclohexene-1-carboxylate synthase: menD (EIB73_09750).
Step 3: 2-Succinyl-5-enolpyruvyl-6-hydroxy-3-cyclohexene-1-carboxylate <=> (1R,6R)-6-Hydroxy-2-succinylcyclohexa-2,4-diene-1-carboxylate. Reaction R08166. No gene is listed for this step.
Step 4: (1R,6R)-6-Hydroxy-2-succinylcyclohexa-2,4-diene-1-carboxylate <=> 2-Succinylbenzoate. Reaction R04031. No gene is listed for this step.
Step 5: 2-Succinylbenzoate <=> 2-Succinylbenzoyl-CoA. ATP + 2-Succinylbenzoate + CoA <=> AMP + Diphosphate + 2-Succinylbenzoyl-CoA (R04030, EC 6.2.1.26). Catalysed by o-succinylbenzoate---CoA ligase: EIB73_12365.
Step 6: 2-Succinylbenzoyl-CoA <=> 1,4-Dihydroxy-2-naphthoyl-CoA. 2-Succinylbenzoyl-CoA <=> 1,4-Dihydroxy-2-naphthoyl-CoA + H2O (R07263, EC 4.1.3.36). Catalysed by naphthoate synthase: EIB73_02195.
Step 7: 1,4-Dihydroxy-2-naphthoyl-CoA <=> 1,4-Dihydroxy-2-naphthoate. 1,4-Dihydroxy-2-naphthoyl-CoA + H2O <=> 1,4-Dihydroxy-2-naphthoate + CoA (R07262, EC 3.1.2.28). Catalysed by 1,4-dihydroxy-2-naphthoyl-CoA hydrolase: EIB73_06295.
Step 8: 1,4-Dihydroxy-2-naphthoate + all-trans-Polyprenyl diphosphate <=> Demethylmenaquinol. all-trans-Polyprenyl diphosphate + 1,4-Dihydroxy-2-naphthoate <=> Demethylmenaquinol + Diphosphate + CO2 (R10757, EC 2.5.1.74). Catalysed by 1,4-dihydroxy-2-naphthoate polyprenyltransferase: menA (EIB73_02200).
Step 9: Demethylmenaquinol <=> Menaquinol. Demethylmenaquinol + S-Adenosyl-L-methionine <=> Menaquinol + S-Adenosyl-L-homocysteine (R09736, EC 2.1.1.163). Catalysed by demethylmenaquinone methyltransferase / 2-methoxy-6-polyprenyl-1,4-benzoquinol methylase: ubiE (EIB73_14870).

Shikimate pathway, phosphoenolpyruvate + erythrose-4P => chorismate (module M00022, partly present)
Step 1: Phosphoenolpyruvate + D-Erythrose 4-phosphate <=> 2-Dehydro-3-deoxy-D-arabino-heptonate 7-phosphate. Reaction R01826. No gene is listed for this step.
Step 2: 2-Dehydro-3-deoxy-D-arabino-heptonate 7-phosphate <=> 3-Dehydroquinate. 2-Dehydro-3-deoxy-D-arabino-heptonate 7-phosphate <=> 3-Dehydroquinate + Orthophosphate (R03083, EC 4.2.3.4). Catalysed by 3-dehydroquinate synthase: aroB (EIB73_01005).
Step 3: 3-Dehydroquinate <=> 3-Dehydroshikimate. 3-Dehydroquinate <=> 3-Dehydroshikimate + H2O (R03084, EC 4.2.1.10). Catalysed by 3-dehydroquinate dehydratase II: EIB73_12865.
Step 4: 3-Dehydroshikimate <=> Shikimate. Reaction R02413. No gene is listed for this step.
Step 5: Shikimate <=> Shikimate 3-phosphate. ATP + Shikimate <=> ADP + Shikimate 3-phosphate (R02412, EC 2.7.1.71). Catalysed by shikimate kinase: EIB73_14420.
Step 6: Shikimate 3-phosphate <=> 5-O-(1-Carboxyvinyl)-3-phosphoshikimate. Phosphoenolpyruvate + Shikimate 3-phosphate <=> Orthophosphate + 5-O-(1-Carboxyvinyl)-3-phosphoshikimate (R03460, EC 2.5.1.19). Catalysed by 3-phosphoshikimate 1-carboxyvinyltransferase: EIB73_08710.
Step 7: 5-O-(1-Carboxyvinyl)-3-phosphoshikimate <=> Chorismate. 5-O-(1-Carboxyvinyl)-3-phosphoshikimate <=> Chorismate + Orthophosphate (R01714, EC 4.2.3.5). Catalysed by chorismate synthase: EIB73_13230.

Pantothenate biosynthesis, valine/L-aspartate => pantothenate (module M00119, partly present)
Step 1: L-Valine <=> 3-Methyl-2-oxobutanoic acid. Reaction R01214 (EIB73_02535, EIB73_09925), as in step 5 of module M00019.
Step 2: 3-Methyl-2-oxobutanoic acid <=> 2-Dehydropantoate. 5,10-Methylenetetrahydrofolate + 3-Methyl-2-oxobutanoic acid + H2O <=> Tetrahydrofolate + 2-Dehydropantoate (R01226, EC 2.1.2.11). Catalysed by 3-methyl-2-oxobutanoate hydroxymethyltransferase: panB (EIB73_11445).
Step 3: 2-Dehydropantoate <=> (R)-Pantoate. Reaction R02472. No gene is listed for this step.
Step 4: New starting compound: L-Aspartate <=> beta-Alanine. L-Aspartate <=> beta-Alanine + CO2 (R00489, EC 4.1.1.11). Catalysed by aspartate 1-decarboxylase: EIB73_05245.
Step 5: (R)-Pantoate + beta-Alanine <=> Pantothenate. ATP + (R)-Pantoate + beta-Alanine <=> AMP + Diphosphate + Pantothenate (R02473, EC 6.3.2.1). Catalysed by pantoate--beta-alanine ligase: EIB73_14440.

Threonine biosynthesis, aspartate => homoserine => threonine (module M00018, partly present)
Step 1: L-Aspartate <=> 4-Phospho-L-aspartate. Reaction R00480 (EIB73_13810, EIB73_08720), as in step 1 of module M00527.
Step 2: 4-Phospho-L-aspartate <=> L-Aspartate 4-semialdehyde. Reaction R02291 (EIB73_09320), as in step 2 of module M00527.
Step 3: L-Aspartate 4-semialdehyde <=> L-Homoserine. L-Homoserine + NAD+ <=> L-Aspartate 4-semialdehyde + NADH + H+ (R01773, EC 1.1.1.3). Catalysed by bifunctional aspartokinase / homoserine dehydrogenase 1: EIB73_08720. Alternatively: L-Homoserine + NADP+ <=> L-Aspartate 4-semialdehyde + NADPH + H+ (R01775, EC 1.1.1.3). Catalysed by bifunctional aspartokinase / homoserine dehydrogenase 1: EIB73_08720.
Step 4: L-Homoserine <=> O-Phospho-L-homoserine. Reaction R01771. No gene is listed for this step.
Step 5: O-Phospho-L-homoserine <=> L-Threonine. Reaction R01466. No gene is listed for this step.

C5 isoprenoid biosynthesis, mevalonate pathway (module M00095, partly present)
Step 1: Acetyl-CoA <=> Acetoacetyl-CoA. 2 Acetyl-CoA <=> CoA + Acetoacetyl-CoA (R00238, EC 2.3.1.16, 2.3.1.9). Catalysed by acetyl-CoA C-acetyltransferase: EIB73_03665; acetyl-CoA acyltransferase: EIB73_03795.
Step 2: Acetoacetyl-CoA + Acetyl-CoA <=> (S)-3-Hydroxy-3-methylglutaryl-CoA. Reaction R01978. No gene is listed for this step.
Step 3: (S)-3-Hydroxy-3-methylglutaryl-CoA <=> (R)-Mevalonate. Reaction R02082. No gene is listed for this step.
Step 4: (R)-Mevalonate <=> (R)-5-Phosphomevalonate. ATP + (R)-Mevalonate <=> ADP + (R)-5-Phosphomevalonate (R02245, EC 2.7.1.36). Catalysed by mevalonate kinase: EIB73_03655.
Step 5: (R)-5-Phosphomevalonate <=> (R)-5-Diphosphomevalonate. Reaction R03245. No gene is listed for this step.
Step 6: (R)-5-Diphosphomevalonate <=> Isopentenyl diphosphate. ATP + (R)-5-Diphosphomevalonate <=> ADP + Orthophosphate + Isopentenyl diphosphate + CO2 (R01121, EC 4.1.1.33). Catalysed by diphosphomevalonate decarboxylase: EIB73_13895.
Step 7: Isopentenyl diphosphate <=> Dimethylallyl diphosphate (R01123, EC 5.3.3.2). Catalysed by isopentenyl-diphosphate Delta-isomerase: EIB73_14930.

Trehalose biosynthesis, D-glucose-1P => trehalose (module M00565, partly present)
Step 1: D-Glucose 1-phosphate <=> ADP-glucose. ATP + D-Glucose 1-phosphate <=> Diphosphate + ADP-glucose (R00948, EC 2.7.7.27). Catalysed by glucose-1-phosphate adenylyltransferase: EIB73_00895.
Step 2: ADP-glucose <=> Amylose. ADP-glucose + Amylose <=> ADP + Amylose (R02421, EC 2.4.1.21). Catalysed by starch synthase: EIB73_00400, EIB73_14445.
Step 3: Amylose <=> Starch (R02110, EC 2.4.1.18). Catalysed by 1,4-alpha-glucan branching enzyme: glgB (EIB73_00395).
Step 4: Starch <=> Maltodextrin. Starch + n H2O <=> (n+1) Maltodextrin (R11261, EC 3.2.1.68). Catalysed by isoamylase: EIB73_05470.
Step 5: Maltodextrin <=> 1-alpha-D-[(1->4)-alpha-D-Glucosyl](n-1)-alpha-D-glucopyranoside. Reaction R01824. No gene is listed for this step.
Step 6: 1-alpha-D-[(1->4)-alpha-D-Glucosyl](n-1)-alpha-D-glucopyranoside <=> alpha,alpha-Trehalose. Reaction R11256. No gene is listed for this step.

Lutein biosynthesis, plants, lycopene => lutein (module M01040, partly present)
Step 1: Lycopene <=> delta-Carotene. Reaction R06963. No gene is listed for this step.
Step 2: delta-Carotene <=> alpha-Carotene (R06962, EC 5.5.1.19). Catalysed by lycopene beta-cyclase: EIB73_04130.
Step 3: alpha-Carotene <=> Zeinoxanthin. alpha-Carotene + 2 Reduced ferredoxin + H+ + Oxygen <=> Zeinoxanthin + 2 Oxidized ferredoxin + H2O (R07530, EC 1.14.15.24). Catalysed by beta-carotene 3-hydroxylase: EIB73_01780.
Step 4: Zeinoxanthin <=> Lutein. Reaction R07531. No gene is listed for this step.

Further reactions
- Delta7-Avenasterol <=> 5-Dehydroavenasterol. Delta7-Avenasterol + 2 Ferrocytochrome b5 + Oxygen + 2 H+ <=> 5-Dehydroavenasterol + 2 Ferricytochrome b5 + 2 H2O (R07486, EC 1.14.19.20). Catalysed by Delta7-sterol 5-desaturase: EIB73_06205.
- Episterol <=> 5-Dehydroepisterol. Episterol + 2 Ferrocytochrome b5 + Oxygen + 2 H+ <=> 5-Dehydroepisterol + 2 Ferricytochrome b5 + 2 H2O (R07491, EC 1.14.19.20). Catalysed by Delta7-sterol 5-desaturase: EIB73_06205.
- 3-Oxo-OPC8-CoA <=> OPC6-CoA. OPC6-CoA + Acetyl-CoA <=> CoA + 3-Oxo-OPC8-CoA (R07891, EC 2.3.1.16). Catalysed by acetyl-CoA acyltransferase: EIB73_03795.
- 3-Oxo-OPC6-CoA <=> OPC4-CoA. OPC4-CoA + Acetyl-CoA <=> CoA + 3-Oxo-OPC6-CoA (R07895, EC 2.3.1.16). Catalysed by acetyl-CoA acyltransferase: EIB73_03795.
- 3-Oxo-OPC4-CoA <=> (+)-7-Isojasmonic acid CoA. (+)-7-Isojasmonic acid CoA + Acetyl-CoA <=> CoA + 3-Oxo-OPC4-CoA (R07899, EC 2.3.1.16). Catalysed by acetyl-CoA acyltransferase: EIB73_03795.
- (S)-3-Hydroxy-3-methylglutaryl-CoA <=> (R)-Mevalonate. (R)-Mevalonate + CoA + 2 NAD+ <=> (S)-3-Hydroxy-3-methylglutaryl-CoA + 2 NADH + 2 H+ (R02081, EC 1.1.1.88). Catalysed by hydroxymethylglutaryl-CoA reductase: EIB73_08930.
- Hydrogen peroxide <=> Oxygen. 2 Hydrogen peroxide <=> Oxygen + 2 H2O (R00009, EC 1.11.1.6). Catalysed by catalase: EIB73_04025, EIB73_11545, EIB73_14770.
- Glycine <=> L-Serine. 5,10-Methylenetetrahydrofolate + Glycine + H2O <=> Tetrahydrofolate + L-Serine (R00945, EC 2.1.2.1). Catalysed by glycine hydroxymethyltransferase: EIB73_13395.
- Glycine <=> Ammonia. Glycine + Tetrahydrofolate + NAD+ <=> 5,10-Methylenetetrahydrofolate + Ammonia + CO2 + NADH + H+ (R01221, EC 1.4.1.27). Catalysed by glycine cleavage system P protein (glycine dehydrogenase): gcvP (EIB73_04590); dihydrolipoyl dehydrogenase: lpdA (EIB73_03355), lpdA (EIB73_04320); glycine cleavage system T protein (aminomethyltransferase): gcvT (EIB73_14925); glycine cleavage system H protein: gcvH (EIB73_06950).
- 2-Methoxy-6-all-trans-polyprenyl-1,4-benzoquinol <=> 5-Methoxy-2-methyl-3-(all-trans-polyprenyl)benzene-1,4-diol. S-Adenosyl-L-methionine + 2-Methoxy-6-all-trans-polyprenyl-1,4-benzoquinol <=> S-Adenosyl-L-homocysteine + 5-Methoxy-2-methyl-3-(all-trans-polyprenyl)benzene-1,4-diol (R09737, EC 2.1.1.201). Catalysed by demethylmenaquinone methyltransferase / 2-methoxy-6-polyprenyl-1,4-benzoquinol methylase: ubiE.
- D-Fructose 6-phosphate <=> D-Mannose 6-phosphate. D-Mannose 6-phosphate <=> D-Fructose 6-phosphate (R00772, EC 5.3.1.8). Catalysed by mannose-6-phosphate isomerase: EIB73_07605.
- D-Mannose 6-phosphate <=> D-Mannose 1-phosphate (R01818, EC 5.4.2.8). Catalysed by phosphomannomutase: glmM (EIB73_10520).
- D-Mannose 1-phosphate <=> GDP-mannose. GTP + D-Mannose 1-phosphate <=> Diphosphate + GDP-mannose (R00885, EC 2.7.7.13). Catalysed by mannose-1-phosphate guanylyltransferase: EIB73_10185.
- Anthraniloyl-CoA <=> 2-Methylquinolin-4-ol. Anthraniloyl-CoA + 2 Malonyl-CoA <=> 2-Methylquinolin-4-ol + 3 CO2 + 3 CoA (R12049, EC 2.3.1.-). Catalysed by acyl carrier protein: EIB73_04520, EIB73_08980.
- Indoleglycerol phosphate <=> Indole. Indoleglycerol phosphate <=> Indole + D-Glyceraldehyde 3-phosphate (R02340, EC 4.2.1.20). Catalysed by tryptophan synthase alpha chain: EIB73_01925; tryptophan synthase beta chain: trpB.
- L-Methionine <=> S-Adenosyl-L-methionine. Orthophosphate + Diphosphate + S-Adenosyl-L-methionine <=> ATP + L-Methionine + H2O (R00177, EC 2.5.1.6). Catalysed by S-adenosylmethionine synthetase: EIB73_11555.
